One subsystem of 1217704.0 (lanl/friendlyNets), a genome-scale metabolic model of Acinetobacter sp. NIPH 284: 21 reactions and 25 genes.
The model file names no subsystems; reactions are grouped by the subsystem or pathway that their identifiers have in BiGG, VMH, KEGG or MetaCyc, so a group may be only a fragment of its pathway.

1. ATP:L-aspartate 4-phosphotransferase, EC 2.7.2.4
   ATP + L-Aspartate <=> 4-Phospho-L-aspartate + ADP  (cytosol)
   Genes: ENW81635.1

2. L-Aspartate-4-semialdehyde:NADP+ oxidoreductase (phosphorylating), EC 1.2.1.11
   NADPH + H+ + 4-Phospho-L-aspartate => NADP + Phosphate + L-Aspartate4-semialdehyde  (cytosol)
   Genes: ENW79201.1

3. L-Homoserine:NAD+ oxidoreductase, EC 1.1.1.3
   L-Homoserine + NAD <=> NADH + H+ + L-Aspartate4-semialdehyde  (cytosol)
   Genes: ENW79384.1

4. L-Homoserine:NADP+ oxidoreductase, EC 1.1.1.3
   NADP + L-Homoserine <=> NADPH + H+ + L-Aspartate4-semialdehyde  (cytosol)
   Genes: ENW79384.1

5. ATP:(R)-glycerate 3-phosphotransferase, EC 2.7.1.31
   Glycerate + ATP => 3-Phosphoglycerate + ADP + H+  (cytosol)
   Genes: ENW82113.1

6. 3-Phospho-D-glycerate:NAD+ 2-oxidoreductase, EC 1.1.1.95
   NAD + 3-Phosphoglycerate <=> 3-Phosphonooxypyruvate + NADH + H+  (cytosol)
   Genes: ENW84759.1

7. 3-Phosphoserine:2-oxoglutarate aminotransferase, EC 2.6.1.52
   2-Oxoglutarate + phosphoserine <=> L-Glutamate + 3-Phosphonooxypyruvate  (cytosol)
   Genes: ENW80388.1

8. glycine:oxygen oxidoreductase (deaminating), EC 1.4.3.19, 1.4.3.2, 1.4.3.3
   H2O + O2 + Glycine => NH3 + H2O2 + Glyoxalate  (cytosol)
   Genes: ENW84078.1

9. Aminoacetone:oxygen oxidoreductase(deaminating)(flavin-containing), EC 1.4.3.21, 1.4.3.4
   Aminoacetone + H2O + O2 => 2-Oxopropanal + NH3 + H2O2  (cytosol)
   Genes: ENW82996.1 or ENW84463.1

10. D-Glycerate:NADP+ 2-oxidoreductase, EC 1.1.1.79, 1.1.1.81
   NADP + Glycerate <=> Hydroxypyruvate + NADPH + H+  (cytosol)
   Genes: ENW83022.1

11. D-Glycerate:NAD+ 2-oxidoreductase, EC 1.1.1.26, 1.1.1.29, 1.1.1.81
   NAD + Glycerate <=> NADH + H+ + Hydroxypyruvate  (cytosol)
   Genes: ENW83022.1

12. ATP:L-homoserine O-phosphotransferase, EC 2.7.1.39
   ATP + L-Homoserine => O-Phospho-L-homoserine + ADP + H+  (cytosol)
   Genes: ENW84427.1 or ENW80165.1

13. O-phospho-L-homoserine phosphate-lyase (adding water;L-threonine-forming), EC 4.2.3.1, 4.2.99.2
   H2O + O-Phospho-L-homoserine => Phosphate + L-Threonine  (cytosol)
   Genes: ENW79385.1

14. L-threonine ammonia-lyase (2-oxobutanoate-forming), EC 4.3.1.19
   L-Threonine => 2-Oxobutyrate + NH3  (cytosol)
   Genes: ENW82343.1

15. O-phospho-L-serine phosphohydrolase, EC 3.1.3.3
   phosphoserine + H2O => Phosphate + L-Serine  (cytosol)
   Genes: ENW83849.1 or ENW84561.1 or ENW79219.1 or ENW80165.1

16. L-serine ammonia-lyase, EC 4.2.1.13, 4.3.1.17, 4.3.1.19
   L-Serine => NH3 + Pyruvate  (cytosol)
   Genes: ENW82343.1

17. 5,10-Methylenetetrahydrofolate:glycine hydroxymethyltransferase, EC 2.1.2.1
   H2O + Glycine + 5-10-Methylenetetrahydrofolate <=> Tetrahydrofolate + L-Serine  (cytosol)
   Genes: ENW82592.1

18. L-serine hydro-lyase [adding 1-C-(indol-3-yl)glycerol 3-phosphate; L-tryptophan and glyceraldehyde-3-phosphate-forming], EC 4.2.1.20
   L-Serine + Indoleglycerol phosphate => H2O + L-Tryptophan + Glyceraldehyde3-phosphate  (cytosol)
   Genes: ENW80266.1 and ENW80260.1

19. L-serine hydro-lyase (adding homocysteine; L-cystathionine-forming), EC 4.2.1.22
   L-Serine + Homocysteine => H2O + (2R)-2-azaniumyl-4-{[(2R)-2-azaniumyl-2-carboxylatoethyl]sulfanyl}butanoate  (cytosol)

20. S-aminomethyldihydrolipoylprotein:(6S)-tetrahydrofolate aminomethyltransferase (ammonia-forming), EC 2.1.2.10
   S-Aminomethyldihydrolipoylprotein + Tetrahydrofolate => Dihydrolipolprotein + NH3 + 5-10-Methylenetetrahydrofolate  (cytosol)
   Genes: ENW82613.1

21. choline dehydrogenase, EC 1.1.1.1
   NAD + Choline <=> Betaine aldehyde + NADH + H+  (cytosol)
   Genes: ENW80109.1 or ENW82156.1 or ENW79960.1 or ENW84589.1

Subsystem: Glycine, serine and threonine metabolism